CoA synthesis in Lactobacillus rhamnosus Lc 705
Subsystem of AGORA2 Lactobacillus rhamnosus Lc 705, a genome-scale metabolic model of Lactobacillus rhamnosus Lc 705, version 2.01. It holds 9 reactions and 9 genes.
Reactions are grouped by the subsystem they have in other AGORA2 strains.

- 2-Dehydropantoate ⇌ 3-methyl-2-oxobutanoate + formaldehyde in the cytoplasm. 2 dehydropantoate formaldehyde lyase 3 methyl 2 oxobutanoate forming, encoded by LC705_RS08565. MetaNetX MNXR7147.
- apoprotein + Coenzyme A → acyl carrier protein + proton + adenosine 3,5-bismonophosphate(4-) in the cytoplasm. acyl-carrier protein synthase (EC 2.7.8.7), encoded by LC705_RS12040 or LC705_RS11095 or ppdK. MetaNetX MNXR81542.
- ATP + (R)-Pantothenate → D-4-Phosphopantothenate + ADP + proton in the cytoplasm. Pantothenate Kinase (EC 2.7.1.33), encoded by 568704.3.1811_7.peg. Rhea 16376; KEGG R03018; MetaNetX MNXR103050.
- D-4-Phosphopantothenate + ATP + L-cysteine → N-((R)-4-Phosphopantothenoyl)-L-cysteine + AMP + proton + Diphosphate in the cytoplasm. Phosphopantothenate-Cysteine Ligase (EC 6.3.2.-, 6.3.2.5), encoded by LC705_RS07935. Rhea 25159; KEGG R04230; MetaNetX MNXR103120.
- N-((R)-4-Phosphopantothenoyl)-L-cysteine + proton → Carbon dioxide + Pantetheine 4-phosphate in the cytoplasm. Phosphopantothenoylcysteine Decarboxylase (EC 4.1.1.36), encoded by 568704.3.1525.peg. Rhea 16796; KEGG R03269; MetaNetX MNXR103098.
- ATP + proton + Pantetheine 4-phosphate → Dephospho-CoA + Diphosphate in the cytoplasm. Phosphopantetheine Adenylyltransferase (Ec 2.7.7.3), encoded by 568704.3.1232_15.peg. MetaNetX MNXR4514.
- ATP + Dephospho-CoA → ADP + Coenzyme A + proton in the cytoplasm. Dephospho Coenzyme A Kinase (EC 2.7.1.24), encoded by 568704.3.1609_12.peg. Rhea 18248; KEGG R00130; MetaNetX MNXR97762.
- ATP + pantetheine ⇌ ADP + proton + Pantetheine 4-phosphate in the cytoplasm. ATP:Pantothenate 4-Phosphotransferase (EC 2.7.1.33), encoded by 568704.3.1811_7.peg. MetaNetX MNXR5843.
- D-4-Phosphopantothenate + CTP + L-cysteine → N-((R)-4-Phosphopantothenoyl)-L-cysteine + CMP + proton + Diphosphate in the cytoplasm. (R)-4-Phosphopantothenate:L-Cysteine Ligase Ec:6.3.2.5, encoded by 568704.3.1525.peg. MetaNetX MNXR4400.